One subsystem of Path2Models BMID000000141333, a genome-scale metabolic model of Buchnera aphidicola subsp. Schizaphis graminum (strain Sg): 9 reactions and 15 genes.
The model assigns no subsystems; reactions are grouped by the KEGG pathway of their KEGG reaction, so a group may be only a fragment of its pathway. Arrows are two-way because the pipeline did not curate directions.

reaction | equation | compartment | EC | gene rule | PMID
acetyl-CoA:phosphate acetyltransferase | CoA + acetyl phosphate(2-) ⇌ acetyl-CoA(4-) + phosphate | intracellular | 2.3.1.8 | pta or MetaCyc_BU176_MONOMER | -
pyruvate:ferredoxin 2-oxidoreductase (CoA-acetylating) | H(+) + CO(2) + reduced ferredoxin + acetyl-CoA(4-) ⇌ CoA + oxidized ferredoxin + pyruvate | intracellular | 1.2.7.-, 1.2.7.1 | aceE or BUSG_RS01055 or lpdA | -
2-oxoglutarate:ferredoxin oxidoreductase (decarboxylating) | 2 H(+) + CO(2) + 2 reduced ferredoxin + succinyl-CoA(5-) ⇌ CoA + 2 oxidized ferredoxin + 2-oxoglutarate | intracellular | 1.2.7.3 | lpdA or BUSG_RS01535 or sucB | -
ATP:pyruvate,water phosphotransferase | H2O + pyruvate + ATP ⇌ 2 H(+) + AMP + phosphoenolpyruvate + phosphate | intracellular | 2.7.9.2 | pyk | -
ATP:acetate phosphotransferase | acetyl phosphate(2-) + ADP ⇌ acetate + ATP | intracellular | 2.7.2.1, 2.7.2.15 | BUSG_RS00905 or MetaCyc_BU175_MONOMER | -
5-methyltetrahydrofolate:NAD+ oxidoreductase | H(+) + NADH(2-) + (6R)-5,10-methylenetetrahydrofolate ⇌ 5-methyltetrahydrofolate(2-) + NAD(+) | intracellular | 1.5.1.20 | metF or MetaCyc_BU046_MONOMER | -
5,10-methylenetetrahydrofolate:NADP+ oxidoreductase | (6R)-5,10-methylenetetrahydrofolate + NADP(+) ⇌ (6R)-5,10-methenyltetrahydrofolate + NADPH | intracellular | 1.5.1.5 | folD or MetaCyc_BU486_MONOMER | -
5,10-Methenyltetrahydrofolate 5-hydrolase (decyclizing) | H2O + (6R)-5,10-methenyltetrahydrofolate ⇌ H(+) + 10-formyltetrahydrofolate(2-) | intracellular | 3.5.4.9, 6.3.4.3 | folD or MetaCyc_BU486_MONOMER | -
Formate:tetrahydrofolate ligase (ADP-forming) | ATP + formate + (6S)-5,6,7,8-tetrahydrofolate ⇌ 10-formyltetrahydrofolate(2-) + ADP + phosphate | intracellular | 3.5.4.9, 6.3.4.3 | purH | -

Subsystem: Carbon fixation pathways in prokaryotes